Listeria_monocytogenes_J0161_FSL_R2_499 (opencobra/cobratoolbox): Purine catabolism
Organism: Listeria monocytogenes J0161
8 reactions and 7 genes.

- proton + 5-amino-1-(5-phospho-D-ribosyl)imidazole-4-carboxylate -> carbon dioxide + 5-amino-1-(5-phospho-D-ribosyl)imidazole in the cytosol. 5aizc decarboxylase, encoded by 393130.11.peg.1820 or 393130.11.peg.1821.
- Water + IMP -> hydrogenphosphate + Inosine in the cytosol. 5'-nucleotidase (IMP) (EC 3.1.3.5, 3.1.3.99), encoded by 393130.11.peg.143.
- hydrogenphosphate + Inosine <-> Hypoxanthine + alpha-D-Ribose 1-phosphate in the cytosol. purine-nucleoside phosphorylase (Inosine) (EC 2.4.2.1, 2.4.2.15), encoded by 393130.11.peg.1903 or 393130.11.peg.2002.
- hydrogenphosphate + Deoxyinosine <-> Hypoxanthine + 2-Deoxy-D-ribose 1-phosphate in the cytosol. purine-nucleoside phosphorylase (Deoxyinosine) (EC 2.4.2.1, 2.4.2.4), encoded by 393130.11.peg.1903 or 393130.11.peg.2002.
- hydrogenphosphate + 2-deoxyadenosine <-> Adenine + 2-Deoxy-D-ribose 1-phosphate in the cytosol. purine-nucleoside phosphorylase (Deoxyadenosine) (EC 2.4.2.1), encoded by 393130.11.peg.1903 or 393130.11.peg.2002.
- hydrogenphosphate + Deoxyguanosine <-> 2-Deoxy-D-ribose 1-phosphate + Guanine in the cytosol. purine-nucleoside phosphorylase (Deoxyguanosine) (EC 2.4.2.1, 2.4.2.4), encoded by 393130.11.peg.1903 or 393130.11.peg.2002.
- hydrogenphosphate + Guanosine <-> Guanine + alpha-D-Ribose 1-phosphate in the cytosol. purine-nucleoside phosphorylase (Guanosine) (EC 2.4.2.1, 2.4.2.15), encoded by 393130.11.peg.1903 or 393130.11.peg.2002.
- 5-Phospho-alpha-D-ribose 1-diphosphate + Xanthine -> Diphosphate + Xanthosine 5'-phosphate in the cytosol. xanthine phosphoribosyltransferase (EC 2.4.2.22, 2.4.2.8), encoded by 393130.11.peg.228 or 393130.11.peg.1931.

Genes: 393130.11.peg.1820, 393130.11.peg.1821, 393130.11.peg.143, 393130.11.peg.1903, 393130.11.peg.2002, 393130.11.peg.228, 393130.11.peg.1931